Cardiolipin Biosynthesis CL(14:0/18:1(11Z)/18:2(9Z,12Z)/20:0) (SMP0083148, PW084166)

Organism: Caenorhabditis elegans
Category: Metabolite Pathway / Metabolic

Description:
Cardiolipin (CL) is an important component of the inner mitochondrial membrane where it constitutes about 20% of the total lipid composition. It is essential for the optimal function of numerous enzymes that are involved in mitochondrial energy metabolism (Wikipedia). Cardiolipin biosynthesis occurs mainly in the mitochondria, but there also exists an alternative synthesis route for CDP-diacylglycerol that takes place in the endoplasmic reticulum. This second route may supplement this pathway. All membrane-localized enzymes are coloured dark green in the image. First, dihydroxyacetone phosphate (or glycerone phosphate) from glycolysis is used by the cytosolic enzyme glycerol-3-phosphate dehydrogenase [NAD(+)] to synthesize sn-glycerol 3-phosphate. Second, the mitochondrial outer membrane enzyme glycerol-3-phosphate acyltransferase esterifies an acyl-group to the sn-1 position of sn-glycerol 3-phosphate to form 1-acyl-sn-glycerol 3-phosphate (lysophosphatidic acid or LPA). Third, the enzyme 1-acyl-sn-glycerol-3-phosphate acyltransferase converts LPA into phosphatidic acid (PA or 1,2-diacyl-sn-glycerol 3-phosphate) by esterifying an acyl-group to the sn-2 position of the glycerol backbone. PA is then transferred to the inner mitochondrial membrane to continue cardiolipin synthesis. Fourth, magnesium-dependent phosphatidate cytidylyltransferase catalyzes the conversion of PA into CDP-diacylglycerol. Fifth, CDP-diacylglycerol--glycerol-3-phosphate 3-phosphatidyltransferase synthesizes phosphatidylglycerophosphate (PGP). Sixth, phosphatidylglycerophosphatase and protein-tyrosine phosphatase dephosphorylates PGP to form phosphatidylglycerol (PG). Last, cardiolipin synthase catalyzes the synthesis of cardiolipin by transferring a phosphatidyl group from a second CDP-diacylglycerol to PG.

Steps:
1. NADH + Dihydroxyacetone phosphate + Hydrogen Ion => NAD + Glycerol 3-phosphate; catalyst: Glycerol-3-phosphate dehydrogenase [NAD(+)], cytoplasmic (gpdh-2)
2. Tetradecanoyl-CoA + Glycerol 3-phosphate => Coenzyme A + LPA(14:0/0:0); catalyst: Probable glycerol-3-phosphate acyltransferase, mitochondrial (acl-6)
3. LPA(14:0/0:0) + cis-Vaccenoyl-CoA => Coenzyme A + PA(14:0/18:1(11Z)); catalyst: Putative 1-acyl-sn-glycerol-3-phosphate acyltransferase acl-1 (acl-1)
4. Transport: PA(14:0/18:1(11Z)) [Mitochondrial Outer Membrane] => PA(14:0/18:1(11Z)) [Mitochondrial Inner Membrane]
5. Cytidine triphosphate + PA(14:0/18:1(11Z)) => CDP-DG(14:0/18:1(11Z)) + Pyrophosphate; catalyst: Phosphatidate cytidylyltransferase (cdgs-1); EC 2.7.7.41
6. CDP-DG(14:0/18:1(11Z)) + Glycerol 3-phosphate => Cytidine monophosphate + PGP(14:0/18:1(11Z)); catalyst: CDP-diacylglycerol--glycerol-3-phosphate 3-phosphatidyltransferase (pgs-1); EC 2.7.8.5
7. Water + PGP(14:0/18:1(11Z)) => Phosphate + PG(14:0/18:1(11Z)); catalyst: Uncharacterized protein (F13D11.3)
8. CDP-DG(18:2(9Z,12Z)/20:0) + PG(14:0/18:1(11Z)) => Cytidine monophosphate + CL(14:0/18:1(11Z)/18:2(9Z,12Z)/20:0); catalyst: Probable cardiolipin synthase (CMP-forming) (crls-1)

Linked pathways:
Glycolysis via Dihydroxyacetone phosphate

Proteins:
Probable glycerol-3-phosphate dehydrogenase 2 (gpdh-2, P34517); Probable cardiolipin synthase (CMP-forming) (crls-1, O01916); Uncharacterized protein (F13D11.3, Q19388); CDP-diacylglycerol--glycerol-3-phosphate 3-phosphatidyltransferase (pgs-1, Q9BL79); Phosphatidate cytidylyltransferase (cdgs-1, P53439); Putative 1-acyl-sn-glycerol-3-phosphate acyltransferase acl-1 (acl-1, Q93841); Probable glycerol-3-phosphate acyltransferase, mitochondrial (acl-6, Q22949)

Metabolites:
CDP-DG(14:0/18:1(11Z)); CDP-DG(18:2(9Z,12Z)/20:0); CL(14:0/18:1(11Z)/18:2(9Z,12Z)/20:0); Coenzyme A; Cytidine monophosphate; Cytidine triphosphate; Dihydroxyacetone phosphate; Glycerol 3-phosphate; Hydrogen Ion; LPA(14:0/0:0); NAD; NADH; PA(14:0/18:1(11Z)); PG(14:0/18:1(11Z)); PGP(14:0/18:1(11Z)); Phosphate; Pyrophosphate; Tetradecanoyl-CoA; Water; cis-Vaccenoyl-CoA

References:
PMID 22409430, PMID 28978773, PMID 26121959, PMID 7906398, PMID 9851916, PMID 24449268